Cardiolipin Biosynthesis CL(18:1(9Z)/22:6(4Z,7Z,10Z,13Z,16Z,19Z)/16:1(9Z)/22:5(4Z,7Z,10Z,13Z,16Z)) (SMP0216277)

Organism: Homo sapiens
Category: Metabolite Pathway / Metabolic

Summary
Cardiolipin (CL) is an important component of the inner mitochondrial membrane where it constitutes about 20% of the total lipid composition. It is essential for the optimal function of numerous enzymes that are involved in mitochondrial energy metabolism (Wikipedia). Cardiolipin biosynthesis occurs mainly in the mitochondria, but there also exists an alternative synthesis route for CDP-diacylglycerol that takes place in the endoplasmic reticulum. This second route may supplement this pathway. All membrane-localized enzymes are coloured dark green in the image. First, dihydroxyacetone phosphate (or glycerone phosphate) from glycolysis is used by the cytosolic enzyme glycerol-3-phosphate dehydrogenase [NAD(+)] to synthesize sn-glycerol 3-phosphate. Second, the mitochondrial outer membrane enzyme glycerol-3-phosphate acyltransferase esterifies an acyl-group to the sn-1 position of sn-glycerol 3-phosphate to form 1-acyl-sn-glycerol 3-phosphate (lysophosphatidic acid or LPA). Third, the enzyme 1-acyl-sn-glycerol-3-phosphate acyltransferase converts LPA into phosphatidic acid (PA or 1,2-diacyl-sn-glycerol 3-phosphate) by esterifying an acyl-group to the sn-2 position of the glycerol backbone. PA is then transferred to the inner mitochondrial membrane to continue cardiolipin synthesis. Fourth, magnesium-dependent phosphatidate cytidylyltransferase catalyzes the conversion of PA into CDP-diacylglycerol. Fifth, CDP-diacylglycerol--glycerol-3-phosphate 3-phosphatidyltransferase synthesizes phosphatidylglycerophosphate (PGP). Sixth, phosphatidylglycerophosphatase and protein-tyrosine phosphatase dephosphorylates PGP to form phosphatidylglycerol (PG). Last, cardiolipin synthase catalyzes the synthesis of cardiolipin by transferring a phosphatidyl group from a second CDP-diacylglycerol to PG. It requires a divalent metal cation cofactor.

Reactions among these elements
1. Dihydroxyacetone phosphate + NADH => Glycerol 3-phosphate + NAD; catalyst: Glycerol-3-phosphate dehydrogenase [NAD(+)], cytoplasmic (GPD1)
2. Oleoyl-CoA + Glycerol 3-phosphate => Coenzyme A + LysoPA(18:1(9Z)/0:0); catalyst: Glycerol-3-phosphate acyltransferase (GPAM), glycerol-3-phosphate acyltransferase
3. LysoPA(18:1(9Z)/0:0) + Docosahexaenoyl-CoA => PA(18:1(9Z)/22:6(4Z,7Z,10Z,13Z,16Z,19Z)) + Coenzyme A; catalyst: 1-Acyl-sn-glycerol-3-phosphate acyltransferase epsilon (AGPAT5)
4. Cytidine triphosphate + PA(18:1(9Z)/22:6(4Z,7Z,10Z,13Z,16Z,19Z)) => Pyrophosphate + CDP-DG(18:1(9Z)/22:6(4Z,7Z,10Z,13Z,16Z,19Z)); catalyst: Phosphatidate cytidylyltransferase 2 (CDS2)
5. CDP-DG(18:1(9Z)/22:6(4Z,7Z,10Z,13Z,16Z,19Z)) + Glycerol 3-phosphate => PGP(18:1(9Z)/22:6(4Z,7Z,10Z,13Z,16Z,19Z)) + Cytidine monophosphate; catalyst: CDP-diacylglycerol--glycerol-3-phosphate 3-phosphatidyltransferase, mitochondrial (PGS1)

Proteins
Glycerol-3-phosphate dehydrogenase [NAD(+)], cytoplasmic (GPD1, P21695); 1-Acyl-sn-glycerol-3-phosphate acyltransferase epsilon (AGPAT5, Q9NUQ2); Phosphatidate cytidylyltransferase 2 (CDS2, O95674); CDP-diacylglycerol--glycerol-3-phosphate 3-phosphatidyltransferase, mitochondrial (PGS1, Q32NB8); Phosphatidylglycerophosphatase and protein-tyrosine phosphatase 1 (PTPMT1, Q8WUK0); Cardiolipin synthase (CRLS1, Q9UJA2); Glycerol-3-phosphate acyltransferase

Genes in the diagram
GPAM

Metabolites
CDP-DG(16:1(9Z)/22:5(4Z,7Z,10Z,13Z,16Z)); CDP-DG(18:1(9Z)/22:6(4Z,7Z,10Z,13Z,16Z,19Z)); Coenzyme A; Cytidine monophosphate; Cytidine triphosphate; Dihydroxyacetone phosphate; Docosahexaenoyl-CoA; Glycerol 3-phosphate; Hydrogen Ion; LysoPA(18:1(9Z)/0:0); NAD; NADH; Oleoyl-CoA; PA(18:1(9Z)/22:6(4Z,7Z,10Z,13Z,16Z,19Z)); PG(16:0/16:0); PGP(18:1(9Z)/22:6(4Z,7Z,10Z,13Z,16Z,19Z)); Phosphate; Pyrophosphate; Water

References
PMID 16678169, PMID 21173190, PMID 22409430, PMID 16460752, PMID 24549054, PMID 7772607, PMID 14702039, PMID 17974005